Methane metabolism in Tepidanaerobacter acetatoxydans (strain DSM 21804 / JCM 16047 / Re1)
Subsystem of Path2Models BMID000000140521, a genome-scale metabolic model of Tepidanaerobacter acetatoxydans (strain DSM 21804 / JCM 16047 / Re1). It holds 20 reactions and 43 genes.
The model assigns no subsystems; reactions are grouped by the KEGG pathway of their KEGG reaction, so a group may be only a fragment of its pathway. Arrows are two-way because the pipeline did not curate directions.

1. D-fructose-1,6-bisphosphate D-glyceraldehyde-3-phosphate-lyase (glycerone-phosphate-forming), EC 4.1.2.13
   D-fructofuranose 1,6-bisphosphate(4-) ⇌ D-glyceraldehyde 3-phosphate + glycerone phosphate  (intracellular)
   Genes: TepRe1_0269 or TepRe1_1682 or TepRe1_1706 or TepRe1_2144 or TepRe1_2542

2. ATP:glycerone phosphotransferase, EC 2.7.1.29
   H(+) + ADP + glycerone phosphate ⇌ ATP + glycerone  (intracellular)
   Genes: TepRe1_0577 or TepRe1_0578 or TepRe1_2220 or TepRe1_2221

3. ATP:D-fructose-6-phosphate 1-phosphotransferase, EC 2.7.1.11
   H(+) + D-fructofuranose 1,6-bisphosphate(4-) + ADP ⇌ ATP + beta-D-fructofuranose 6-phosphate(2-)  (intracellular)
   Genes: TepRe1_0478 or TepRe1_0710 or TepRe1_2209 or TepRe1_1706

4. D-Fructose-1,6-bisphosphate 1-phosphohydrolase, EC 3.1.3.11
   H2O + D-fructofuranose 1,6-bisphosphate(4-) ⇌ beta-D-fructofuranose 6-phosphate(2-) + phosphate  (intracellular)
   Genes: TepRe1_1706 or TepRe1_0478 or TepRe1_0710 or TepRe1_2209

5. 3-Phosphoserine:2-oxoglutarate aminotransferase, EC 2.6.1.52
   2-oxoglutarate + O-phospho-L-serine ⇌ 3-phospho-hydroxypyruvate + L-glutamate  (intracellular)
   Genes: TepRe1_0152

6. 3-Phospho-D-glycerate:NAD+ 2-oxidoreductase, EC 1.1.1.95
   H(+) + NADH(2-) + 3-phospho-hydroxypyruvate ⇌ 3-phospho-D-glycerate + NAD(+)  (intracellular)
   Genes: TepRe1_0435 or TepRe1_1427 or TepRe1_1754 or TepRe1_2145

7. 2-Phospho-D-glycerate 2,3-phosphomutase, EC 5.4.2.1, 5.4.2.4
   3-phospho-D-glycerate ⇌ 2-phospho-D-glycerate  (intracellular)
   Genes: TepRe1_1973

8. 2-phospho-D-glycerate hydro-lyase (phosphoenolpyruvate-forming), EC 4.2.1.11
   H2O + phosphoenolpyruvate ⇌ 2-phospho-D-glycerate  (intracellular)
   Genes: TepRe1_1972

9. acetyl-CoA:phosphate acetyltransferase, EC 2.3.1.8
   CoA + acetyl phosphate(2-) ⇌ acetyl-CoA(4-) + phosphate  (intracellular)
   Genes: TepRe1_1448

10. pyruvate:ferredoxin 2-oxidoreductase (CoA-acetylating), EC 1.2.7.-, 1.2.7.1
   H(+) + CO(2) + reduced ferredoxin + acetyl-CoA(4-) ⇌ CoA + oxidized ferredoxin + pyruvate  (intracellular)
   Genes: TepRe1_2200 or TepRe1_2201 or TepRe1_2202 or TepRe1_2203 or TepRe1_0044 or TepRe1_0308 or TepRe1_0556 or TepRe1_0642 or TepRe1_0643 or TepRe1_0644 or TepRe1_0645 or TepRe1_1988

11. carbon-monoxide,water:ferredoxin oxidoreductase, EC 1.2.7.4
   CO(2) + reduced ferredoxin ⇌ oxidized ferredoxin + H2O + carbon monoxide(1+)  (intracellular)
   Genes: TepRe1_0411 or TepRe1_0548

12. carbon monoxide dehydrogenase/acetyl-CoA synthase (CODH/ACS), EC 1.2.7.4, 1.2.99.2, 2.1.1.245, 2.3.1.-, 2.3.1.169
   H(+) + acetyl-CoA(4-) + 5,6,7,8-tetrahydromethanopterin(3-) ⇌ CoA + 5-methyl-5,6,7,8-tetrahydromethanopterin + carbon monoxide(1+)  (intracellular)
   Genes: TepRe1_0558 or TepRe1_0559 or TepRe1_0411 or TepRe1_0548 or TepRe1_0561

13. ATP:pyruvate,water phosphotransferase, EC 2.7.9.2
   H2O + pyruvate + ATP ⇌ 2 H(+) + AMP + phosphoenolpyruvate + phosphate  (intracellular)
   Genes: TepRe1_0711

14. phosphate:oxaloacetate carboxy-lyase (adding phosphate;phosphoenolpyruvate-forming), EC 4.1.1.31
   H(+) + oxaloacetate + phosphate ⇌ CO(2) + H2O + phosphoenolpyruvate  (intracellular)
   Genes: TepRe1_0170

15. Formylmethanofuran:(acceptor) oxidoreductase, EC 1.2.99.5
   4 H(+) + methanofuranate(4-) + CO(2) + AH2 ⇌ N-formylmethanofuran(5-) + H2O + an oxidized electron acceptor  (intracellular)
   Genes: TepRe1_0330

16. R08060, EC 1.2.99.5
   N-formylmethanofuran(5-) + H2O ⇌ methanofuranate(4-) + formate  (intracellular)
   Genes: TepRe1_0330

17. ATP:acetate phosphotransferase, EC 2.7.2.1, 2.7.2.15
   acetyl phosphate(2-) + ADP ⇌ acetate + ATP  (intracellular)
   Genes: TepRe1_1447

18. 5,10-Methylenetetrahydrofolate:glycine hydroxymethyltransferase, EC 2.1.2.1
   (6R)-5,10-methylenetetrahydrofolate + H2O + glycine ⇌ L-serine + (6S)-5,6,7,8-tetrahydrofolate  (intracellular)
   Genes: TepRe1_2111 or TepRe1_0345

19. 5,10-methylenetetrahydromethanopterin:glycine hydroxymethyltransferase, EC 2.1.2.-, 2.1.2.1
   H2O + glycine + 5,10-methylenetetrahydromethanopterin(3-) ⇌ L-serine + 5,6,7,8-tetrahydromethanopterin(3-)  (intracellular)
   Genes: TepRe1_2111

20. L-Serine:glyoxylate aminotransferase, EC 2.6.1.45
   L-serine + glyoxylate ⇌ glycine + 3-hydroxypyruvate  (intracellular)
   Genes: TepRe1_2111